blankName (saracardoso/Metabolic_Models): C5-branched dibasic acid metabolism
Organism: Homo sapiens
8 reactions and 3 genes.

1. MAR08664, EC 4.2.1.56
   (3S)-citramalyl-CoA -> H2O + itaconyl-CoA  (mitochondria) Closed in the default model.

2. MAR08662, EC 6.2.1.5
   CoA + GTP + itaconate <-> GDP + itaconyl-CoA + Pi  (mitochondria)
   Genes: (SUCLG1 and SUCLG2) or (SUCLA2 and SUCLG1)

3. MAR08663, EC 6.2.1.5
   ADP + itaconyl-CoA + Pi <-> ATP + CoA + itaconate  (mitochondria)
   Genes: (SUCLG1 and SUCLG2) or (SUCLA2 and SUCLG1)

4. MAR08665, EC 4.2.1.56
   (3S)-citramalyl-CoA -> H2O + mesaconyl-CoA  (mitochondria) Closed in the default model.

5. MAR08667, EC 6.2.1.5
   ADP + mesaconyl-CoA + Pi <-> ATP + CoA + mesaconate  (mitochondria)
   Genes: (SUCLG1 and SUCLG2) or (SUCLA2 and SUCLG1)

6. MAR08668, EC 6.2.1.5
   CoA + GTP + mesaconate <-> GDP + mesaconyl-CoA + Pi  (mitochondria)
   Genes: (SUCLG1 and SUCLG2) or (SUCLA2 and SUCLG1)

7. MAR08669
   H2O + mesaconyl-CoA -> acetyl-CoA + pyruvate  (mitochondria) Closed in the default model.

8. MAR08666, EC 4.1.3.25
   (3S)-citramalyl-CoA -> acetyl-CoA + pyruvate  (mitochondria) Closed in the default model.